S63_minglc_871_04-11-2021 (andreas-wagner-uzh/community-assembly-2022): Exchange and demand reactions
Organism: an organism or community that the file does not name
314 reactions.

Boundary reactions, extracellular space, leaves the system: g3ps; Glucuronate; kdo2-lipid iva; D-Lactate; progly; 3'-CMP; octanoate; Succinate; Pyruvate; Acetaldehyde; malttr; hacolipa; acolipa; glyc3p; ttdca; din; udpacgal; gtp; for; chol; 3amp; glcr; no; 3gmp; gal; idon-L; fald; 3ump; tyr-L; trp-L; D-Malate; acmum; tyrp; tre; adn; cit; csn; fuc-L; arab-L; pppn; ins; udpgal; g3pi; galctn-L; dca; tma; butso3; so2; ddca; cgly; LalaDgluMdapDala; manglyc; adocbl; malthx; ala-L; gly; gthrd; fecrm; xyl-D; fe3; maltpt; no3; so3; cys-D; melib; lipa_cold; skm; feenter; asn-L; cytd; xylu-L; fe3dhbzs; feoxam; udpg; oxam; ptrc; thm; dgmp; ac; peamn; duri; cpgn; 4hba; acac; cys-L; uacgam; gmp; glyc; 3hcinnm; gam6p; his-L; eca4colipa; h2o2; etoh; gua; ade; ump; 23cump; sulfac; rib-D; acgam; 12ppd-R; nac; xmp; 12ppd-S; cbl1; 3hpppn; colipa; 4-hydroxy-5-methyl-3(2H)-furanone; gam; cpgn-un; metsox-S-L; dump; ser-D; cu; 2,5-Diaminopentanoate; tmao; thrp; halipa; fruur; gln-L; glyb; no2; 23cgmp; pro-L; acnam; hdca; n2o; lys-L; akg; hxan; frulys; ile-L; uri; mso3; pacald; lipa; lac-L; man6p; 23dappa; 26dap-M; glyald; taur; 23ccmp; enlipa; pnto-R; dimp; fe3hox; dtmp; glyc2p.

Boundary reactions, extracellular space, leaves the system: gdp; psclys; 2ddglcn; dms; nmn; ppt; mnl; Sorbitol; 5dglcn; alltn; acser; 34dhpac; hxa; tym; tartr-L; inost; g3pg; 14glucan; alaala; but; cmp; ppa; enter; ser-L; f6p; galct-D; anhgm; xtsn; etha; aacald; asp-L; ura; dAMP; fe3dcit; 4abut; metsox-R-L; rmn; 15dap; xan; dopa; glyclt; 23camp; fru; ocdcea; ocdca; galur; pser-L; dcyt; thr-L; hdcea; malt; fe3hox-un; tcynt; gal1p; hom-L; met-D; indole; r5p; g1p; dha; thym; g3pc; sucr; ttdcea; dgsn; lyx-L; acgam1p; orot; galctn-D; cyan; met-L; ppal; cynt; thymd; dad-2; isetac; Fumarate; tsul; leu-L; ethso3; h2s; LalaDgluMdap; gal-bD; ascb-L; pheme; imp; val-L; gsn; ala-B; glu-L; arg-L; dmso; all-D; amp; minohp; urea; acmana; arbtn; arbtn; g3pe; h2; dcmp; fecrm-un; Glycerate; 5'-deoxyribose; acgal; feoxam-un; galt; maltttr; lcts; agm; ala-D; glcn; mmet; spmd; glcur1p; udpglcur; g6p; acgal1p; phe-L; man; mal-L; 4hoxpacd; 3-Hydroxypropanoate; C01013; 5-Methylthio-D-ribose; C03089; L-alanine-D-glutamate; L-alanine-L-glutamate; Arbutin; C06186; Aerobactin; Biotin; C00120; N,N'-diacetylchitobiose; C01674; Core oligosaccharide lipid A diphosphate; fe3hox-un; feoxam-un; L-Galactonate; C15930; Lipoate; C00725; Methanol; C00132; metsox_S__L_e; L-Methionine Sulfoxide; Pyridoxamine; C00534; Pyridoxal; C00250; Pyridoxine; C00314; Quinate; C00296; D-tartrate; C02107.

Boundary reactions, extracellular space, both ways: mg2; o2; cu2; so4; glc-D; pi; h2o; ca2; co2; mobd; Chloride; fe2; mn2; ni2; zn2; cobalt2; k; h; nh4; Chloride; C00698.

Boundary reactions, cytosol, leaves the system: amob.